Gut microbiome atlas model msp_0789, a genome-scale metabolic model of Prevotella sp. CAG:1185 (metagenomic species pangenome msp_0789): subsystems with one or two reactions
The model file names no subsystems; reactions are grouped by the subsystem or pathway that their identifiers have in BiGG, VMH, KEGG or MetaCyc, so a group may be only a fragment of its pathway.

1. Pyrophosphate phosphohydrolase, EC 3.6.1.1
   H2O + PPi -> 2 Phosphate + 2 H+  (cytosol)
Subsystem: (aminomethyl)phosphonate degradation

1. pyruvate:NAD+ 2-oxidoreductase (CoA-acetylating), EC 1.2.4.1, 1.8.1.4, 2.3.1.12, 1.2.1.51
   NAD + CoA + Pyruvate -> NADH + CO2 + Acetyl-CoA  (cytosol)
Subsystem: pyruvate fermentation to acetate and lactate I

1. Acetyl-CoA:orthophosphate acetyltransferase, EC 2.3.1.8
   Phosphate + Acetyl-CoA + H+ <-> CoA + Acetylphosphate  (cytosol)
2. ATP:acetate phosphotransferase, EC 2.7.2.1, 2.7.2.15
   ADP + Acetylphosphate -> ATP + Acetate + H+  (cytosol)
Subsystem: Taurine and hypotaurine metabolism

1. L-threo-3-Methylaspartate carboxy-aminomethylmutase, EC 5.4.99.1
   L-threo-3-Methylaspartate <-> L-Glutamate  (cytosol)
Subsystem: C5-Branched dibasic acid metabolism

1. Superoxide:superoxide oxidoreductase, EC 1.15.1.1
   2 O2- -> O2 + H2O2  (cytosol)
Subsystem: superoxide radicals degradation

1. D-Glucose-1-phosphate phosphohydrolase, EC 3.1.3.10
   H2O + Glucose-1-phosphate -> Phosphate + D-Glucose + H+  (cytosol)
Subsystem: glucose and glucose-1-phosphate degradation

1. L-Alanine racemase, EC 5.1.1.1
   L-Alanine <-> D-Alanine  (cytosol)
2. D-AlanineD-Alanine ligase (ADP-forming), EC 6.3.2.4
   ATP + 2 D-Alanine -> ADP + Phosphate + H+ + Ala-Ala  (cytosol)
Subsystem: D-Alanine metabolism

1. (S)-3-Hydroxy-3-methylglutaryl-CoA acetoacetate-lyase, EC 4.1.3.4
   HMG-CoA <-> Acetyl-CoA + Acetoacetate  (cytosol)
2. Succinyl-CoA:3-oxo-acid CoA-transferase, EC 2.8.3.5
   Succinyl-CoA + Acetoacetate <-> Succinate + Acetoacetyl-CoA  (cytosol)
Subsystem: Synthesis and degradation of ketone bodies

1. GTP 7,8-8,9-dihydrolase, EC 3.5.4.16
   H2O + GTP -> Formate + H+ + 7,8-Dihydroneopterin 3'-triphosphate  (cytosol)
Subsystem: superpathway of chorismate metabolism

1. O-Acetyl-L-homoserine acetate-lyase (adding methanethiol), EC 2.5.1.49, 4.2.99.10
   MTTL + O-Acetyl-L-homoserine -> Acetate + L-Methionine + H+  (cytosol)
Subsystem: S-methyl-5-thio-alpha-D-ribose 1-phosphate degradation II

1. Propanoate:CoA ligase (AMP-forming), EC 6.2.1.17, 6.2.1.1
   ATP + CoA + H+ + Propionate -> PPi + AMP + Propionyl-CoA  (cytosol)
Subsystem: beta-alanine biosynthesis II

1. Phosphoenolpyruvate:glycerone phosphotransferase, EC 2.7.1.121
   Phosphoenolpyruvate + Glycerone -> Pyruvate + Glycerone-phosphate  (cytosol)
Subsystem: glycerol degradation V

1. Choline sulfate sulfohydrolase, EC 3.1.6.6
   H2O + Choline sulfate -> Sulfate + H+ + Choline  (cytosol)
Subsystem: choline-O-sulfate degradation

1. D-Fructose 6-phosphate:D-glyceraldehyde-3-phosphate glycolaldehyde, EC 2.2.1.1
   D-fructose-6-phosphate + Glyceraldehyde3-phosphate <-> D-Xylulose5-phosphate + D-Erythrose4-phosphate  (cytosol)
2. Sedoheptulose 1,7-bisphosphate D-glyceraldehyde-3-phosphate-lyase, EC 4.1.2.13
   Sedoheptulose 1,7-bisphosphate <-> Glycerone-phosphate + D-Erythrose4-phosphate  (cytosol)
Subsystem: Carbon fixation in photosynthetic organisms

1. D-Arabinose-5-phosphate ketol-isomerase, EC 5.3.1.13
   D-Arabinose5-phosphate <-> D-Ribulose5-phosphate  (cytosol)
Subsystem: superpathway of (Kdo)2-lipid A biosynthesis

1. UDP galactose:undecaprenyl-phosphate galactose phosphotransferase, EC 2.7.8.6
   UDP-galactose + Undecaprenylphosphate <-> UMP + alpha-D-Galactosyl-diphosphoundecaprenol  (cytosol)
Subsystem: succinoglycan biosynthesis

1. D-Gluconate:NAD+ 5-oxidoreductase, EC 1.1.1.69
   NADH + H+ + 5-Dehydrogluconate -> NAD + GLCN  (cytosol)
2. D-Gluconate:NADP+ 5-oxidoreductase, EC 1.1.1.69
   NADPH + H+ + 5-Dehydrogluconate -> NADP + GLCN  (cytosol)
Subsystem: L-idonate degradation

1. ATP:Sedoheptulose 7-phosphate 1-phosphotransferase, EC 2.7.1.11
   ATP + Sedoheptulose7-phosphate -> ADP + Sedoheptulose 1,7-bisphosphate  (cytosol)
Subsystem: sedoheptulose bisphosphate bypass

1. L-Aspartate-4-semialdehyde hydro-lyase (adding pyruvate and, EC 4.2.1.52
   Pyruvate + L-Aspartate4-semialdehyde -> 2 H2O + H+ + Dihydrodipicolinate  (cytosol)
Subsystem: L-lysine biosynthesis I

1. 3alpha,7alpha,12alpha-Trihydroxy-5beta-cholanate:NAD+, EC 1.1.1.159
   NADH + H+ + 3alpha,12alpha-Dihydroxy-7-oxo-5beta-cholanate -> NAD + Cholate  (cytosol)
Subsystem: glycocholate metabolism (bacteria)

1. pseudotropine:NADP+ 3-oxidoreductase, EC 1.1.1.206, 1.1.1.236
   NADPH + H+ + Tropinone -> NADP + Tropine  (cytosol)
Subsystem: Tropane, piperidine and pyridine alkaloid biosynthesis

1. (R)-Propane-1,2-diol:NAD+ oxidoreductase, EC 1.1.1.77
   NADH + H+ + D-Lactaldehyde -> NAD + (R)-1,2-Propanediol  (cytosol)
Subsystem: methylglyoxal degradation VI

1. 5,10-Methylenetetrahydrofolate:glycine hydroxymethyltransferase, EC 2.1.2.1, 4.1.2.-
   Glycine + 4-Trimethylammoniobutanal <-> 3-Hydroxy-N6,N6,N6-trimethyl-L-lysine  (cytosol)
Subsystem: Lysine degradation

1. O3-Acetyl-L-serine acetate-lyase (adding hydrogen sulfide), EC 2.5.1.47
   O-Acetyl-L-serine + Selenide <-> Acetate + H+ + Selenocysteine  (cytosol)
Subsystem: superpathway of seleno-compound metabolism

1. 5-Oxopent-3-ene-1,2,5-tricarboxylate carboxy-lyase, EC 4.1.1.68
   H+ + 5-Carboxy-2-oxohept-3-enedioate -> CO2 + 2-Oxohept-3-enedioate  (cytosol)
Subsystem: 4-hydroxyphenylacetate degradation

1. D-threo-2,4-diaminopentanoate:NADP+ oxidoreductase(phosphorylating), EC 1.2.1.12, 1.4.1.12
   H2O + NADP + 2,4-Diaminopentanoate <-> NADPH + NH3 + H+ + 2-Amino-4-oxopentanoate  (cytosol)
Subsystem: D-Arginine and D-ornithine metabolism

1. S-Adenosyl-L-methionine:zymosterol C-methyltransferase, EC 2.1.1.41
   S-Adenosyl-L-methionine + Zymosterol -> S-Adenosyl-homocysteine + H+ + Fecosterol  (cytosol)
2. rxn07312, EC 2.1.1.41
   S-Adenosyl-L-methionine + Cycloartenol -> S-Adenosyl-homocysteine + H+ + 24-Methylenecycloartanol  (cytosol)
Subsystem: Steroid biosynthesis

1. 3-Ketolactose galactohydrolase, EC 3.2.1.23
   H2O + 3-Ketolactose -> beta-D-Glucose + 3-Keto-beta-D-galactose  (cytosol)
Subsystem: lactose degradation II

1. Selenocystathionine L-homocysteine-lyase (deaminating), EC 4.4.1.8
   H2O + Selenocystathionine -> NH3 + Pyruvate + Selenohomocysteine  (cytosol)
2. Hydrogen selenide:NADP+ oxidoreductase, EC 1.8.1.-
   3 NADPH + 3 H+ + Selenite -> 3 H2O + 3 NADP + Selenide  (cytosol)
Subsystem: Selenocompound metabolism

1. beta-D-Glucosyl-2-coumarinate glucohydrolase, EC 3.2.1.21
   H2O + beta-D-Glucosyl-2-coumarinate -> D-Glucose + 2-Coumarinate  (cytosol)
2. S-adenosyl-L-methionine:caffeoyl-CoA 3-O-methyltransferase, EC 2.1.1.104
   S-Adenosyl-L-methionine + 5-Hydroxyferuloyl-CoA <-> S-Adenosyl-homocysteine + H+ + Sinapoyl-CoA  (cytosol)
Subsystem: Phenylpropanoid biosynthesis

1. Chloroacetic acid halidohydrolase, EC 3.8.1.2, 3.8.1.3
   H2O + Chloroacetic acid <-> H+ + Cl- + Glycolate  (cytosol)
Subsystem: Chlorocyclohexane and chlorobenzene degradation

1. UDP-N-acetyl-D-mannosamine:N-acetyl-beta-D-, EC 2.4.1.187
   UDP-N-acetyl-D-mannosamine + Undecaprenyl diphospho N-acetyl-glucosamine <-> UDP + N-Acetyl-beta-D-mannosaminyl-1,4-N-acetyl-D- glucosaminyldiphosphoundecaprenol  (cytosol)
Subsystem: poly(ribitol phosphate) wall teichoic acid biosynthesis I (B. subtilis)

1. FMNH2:NAD+ oxidoreductase, EC 1.5.1.29
   NADH + FMN + H+ -> NAD + FMNH2  (cytosol)
2. FMNH2:NADP+ oxidoreductase, EC 1.5.1.29
   NADPH + FMN + H+ -> NADP + FMNH2  (cytosol)
Subsystem: Butirosin and neomycin biosynthesis

1. 2-Hydroxy-5-methyl-cis,cis-muconic-semialdehyde formylhydrolase, EC 3.7.1.9
   H2O + 2-Hydroxy-5-methyl-cis,cis-muconic semialdehyde -> Formate + H+ + 2-Hydroxy-cis-hex-2,4-dienoate  (cytosol)
Subsystem: Xylene degradation

1. rxn04285, EC 2.6.1.89
   2-Oxoglutarate + dTDP-3-amino-3,6-dideoxy-D-glucose -> L-Glutamate + dTDP-3-oxo-6-deoxy-D-glucose  (cytosol)
2. rxn04288, EC 2.6.1.-
   2-Oxoglutarate + dTDP-3-amino-3,4,6-trideoxy-D-glucose -> L-Glutamate + dTDP-3-oxo-4,6-dideoxy-D-glucose  (cytosol)
Subsystem: Polyketide sugar unit biosynthesis

1. sedoheptulose-7-phosphate:D-glyceraldehyde-3-phosphate, EC 2.2.1.1
   ribose-5-phosphate + Aminofructose 6-phosphate -> Sedoheptulose7-phosphate + Iminoerythrose 4-phosphate  (cytosol)
Subsystem: Biosynthesis of ansamycins

1. rxn04480
   H+ + Pyridoxamine phosphate + dTDP 1-ester with (6R)-5,6-dihydro-4-hydroxy-6-methyl-5-oxo-2H-pyran <-> Pyridoxal phosphate + dTDP-3-amino-2,3,6-trideoxy-D-threo-hexopyranos-4-ulose  (cytosol)
Subsystem: Biosynthesis of vancomycin group antibiotics

1. alcohol:NAD+ oxidoreductase, EC 1.1.1.1
   NADH + H+ + 1-Naphthaldehyde -> NAD + 1-Naphthalenemethanol  (cytosol)
2. alcohol:NAD+ oxidoreductase, EC 1.1.1.1
   NADH + H+ + 2-Naphthaldehyde -> NAD + (2-Naphthyl)methanol  (cytosol)
Subsystem: Naphthalene degradation

1. 1,2-Dihydronaphthalene-1,2-diol dehydrogenase, EC 1.3.1.20
   NADP + 1,2-Dihydronaphthalene-1,2-diol -> NADPH + H+ + 1,2-Naphthalenediol  (cytosol)
Subsystem: Metabolism of xenobiotics by cytochrome P450

1. Glutathione: 5-HPETE oxidoreductase, EC 1.11.1.9
   2 GSH + 5(S)-HPETE -> H2O + Oxidized glutathione + 5-HETE  (cytosol)
2. Glutathione: 15-HPETE oxidoreductase, EC 1.11.1.9
   2 GSH + 15(S)-HPETE -> H2O + Oxidized glutathione + 15(S)-HETE  (cytosol)
Subsystem: Arachidonic acid metabolism

1. rxn04865, EC 1.1.1.271
   GDP-4-dehydro-D-rhamnose <-> GDP-4-keto-6-L-deoxygalactose  (cytosol)
Subsystem: colanic acid building blocks biosynthesis

1. squalene mutase (cyclizing), EC 5.4.99.17
   Supraene -> Diploptene  (cytosol)
2. squalene mutase (cyclizing), EC 5.4.99.17
   H2O + Supraene -> 22-Hopanol  (cytosol)
Subsystem: Sesquiterpenoid and triterpenoid biosynthesis

1. 5,6,7,8-tetrahydropteridine:NADH+ oxidoreductase, EC 1.5.1.34
   NAD + Tetrahydropteridine -> NADH + H+ + Dihydropteridine  (cytosol)
2. 5,6,7,8-tetrahydropteridine:NADPH+ oxidoreductase, EC 1.5.1.34
   NADP + Tetrahydropteridine -> NADPH + H+ + Dihydropteridine  (cytosol)
Subsystem: tetrahydropteridine recycling

1. fatty-acid--CoA ligase (tetradecanoate), EC 6.2.1.3
   ATP + CoA + H+ + Myristic acid -> PPi + AMP + Myristoyl-CoA  (cytosol)
Subsystem: long-chain fatty acid activation

1. GDPmannose:dolichyl-phosphate O-beta-D-mannosyltransferase, EC 2.4.1.83
   GDP-mannose + Dolichyl phosphate <-> GDP + Dolichyl phosphate D-mannose  (cytosol)
Subsystem: N-Glycan biosynthesis

1. S-(5-deoxy-D-ribos-5-yl)-L-homocysteine homocysteine-lyase, EC 4.4.1.21
   S-Ribosylhomocysteine -> Homocysteine + 4-5-dihydroxy-2-3-pentanedione  (cytosol)
Subsystem: S-adenosyl-L-methionine cycle I

1. rxn06663, EC 1.1.1.101
   NADPH + H+ + O-Alkylglycerone phosphate -> NADP + 1-Alkyl-sn-glycero-3-phosphate  (cytosol)
2. Acetyl-CoA:1-alkyl-sn-glycero-3-phosphate 2-O-acetyltransferase, EC 2.3.1.51
   Acyl-CoA + 1-Alkyl-sn-glycero-3-phosphate -> CoA + 2-Acyl-1-alkyl-sn-glycero-3-phosphate  (cytosol)
Subsystem: Ether lipid metabolism

1. CDPabequose:D-mannosyl-L-rhamnosyl-D-galactose-1-diphospholipid, EC 2.4.1.60
   CDP-abequose + D-Mannosyl-L-rhamnosyl-D-galactose-1-diphospholipid <-> CDP + D-Abequosyl-D-mannosyl-rhamnosyl-D-galactose-1-diphospholipid  (cytosol)
Subsystem: Salmonella enterica serotype O:4 O antigen biosynthesis (group B1)

1. N-Acetyl-D-galactosaminyl-(N-acetylneuraminyl)-D-galactosyl-D-, EC 3.2.1.52
   H2O + GM2 -> N-Acetyl-D-chondrosamine + GM3  (cytosol)
Subsystem: Glycosphingolipid biosynthesis - ganglio series

1. rxn07456, EC 6.3.5.5
   2 ATP + NH3 + H2CO3 -> 2 ADP + Phosphate + H+ + Carbamoylphosphate  (cytosol)
Subsystem: UREA CYCLE

1. D-Ala-D-Ala dipeptidase, EC 3.4.13.22, 3.4.17.14
   H2O + Ala-Ala <-> 2 D-Alanine  (cytosol)
Subsystem: vancomycin resistance I

1. rxn07489, EC 3.1.3.-
   H2O + L-Galactose 1-phosphate -> Phosphate + H+ + L-Galactose  (cytosol)
Subsystem: Ascorbate and aldarate metabolism

1. rxn07573, EC 1.1.1.-
   NADPH + H+ + 3-Oxostearoyl-CoA -> NADP + 3-Hydroxystearoyl-CoA  (cytosol)
Subsystem: Biosynthesis of unsaturated fatty acids

1. UDP-N-acetylglucosamine:undecaprenylphosphate N-acetylglucosamine -1-phosphate transferase, EC 2.7.8.33
   UDP-N-acetylglucosamine + Undecaprenylphosphate <-> UMP + Undecaprenyl diphospho N-acetyl-glucosamine  (cytosol)
Subsystem: enterobacterial common antigen biosynthesis

1. 2-Oxogluterate dehydrogenase, EC 1.2.4.2, 1.8.1.4, 2.3.1.61
   NAD + CoA + 2-Oxoglutarate -> NADH + CO2 + Succinyl-CoA  (cytosol)
Subsystem: superpathway of cytosolic glycolysis (plants), pyruvate dehydrogenase and TCA cycle

1. enoyl-[acyl-carrier-protein] reductase (NADH) (n-C16:0), EC 1.3.1.9
   NADH + H+ + (2E)-Hexadecenoyl-[acp] -> NAD + Palmitoyl-ACP  (cytosol)
2. fatty-acyl-ACP hydrolase, EC 3.1.2.14
   H2O + Palmitoyl-ACP -> H+ + Palmitate + ACP  (cytosol)
Subsystem: superpathway of fatty acid biosynthesis II (plant)

1. enoyl-[acyl-carrier-protein] reductase (NADPH) (n-C16:0), EC 1.3.1.10
   NADPH + H+ + (2E)-Hexadecenoyl-[acp] -> NADP + Palmitoyl-ACP  (cytosol)
Subsystem: palmitate biosynthesis I (animals and fungi)

1. ketol-acid reductoisomerase (2-Acetolactate), EC 1.1.1.86
   NADPH + H+ + 2-Aceto-2-hydroxybutanoate -> NADP + 2,3-Dihydroxy-3-methylvalerate  (cytosol)
Subsystem: superpathway of branched chain amino acid biosynthesis

1. Spermidine acetyltransferase, EC 2.3.1.57
   Acetyl-CoA + Spermidine -> CoA + H+ + N1-Acetylspermidine  (cytosol)
Subsystem: spermine and spermidine degradation I

1. stearoyl-glycerol-3-phosphate O-acyltransferase, EC 2.3.1.15
   Glycerol-3-phosphate + strcoa -> CoA + 1-octadecanoyl-sn-glycerol 3-phosphate  (cytosol)
Subsystem: superpathway of phospholipid biosynthesis I (bacteria)

1. rxn11510, EC 2.7.1.-
   ATP + fructoselysine -> ADP + Fructoselysine 6-phosphate  (cytosol)
Subsystem: fructoselysine and psicoselysine degradation

1. beta-D-glucuronoside glucuronosohydrolase, EC 3.2.1.31
   H2O + Luteolin 7-O-[beta-D-glucuronosyl-(1->2)-beta-D-glucuronide]-4'-O-beta-D- glucuronide -> Glucuronate + Luteolin 7-O-beta-D-diglucuronide  (cytosol)
Subsystem: Flavone and flavonol biosynthesis

1. 1,5-anhydro-D-mannitol:NADP+ oxidoreductase, EC 1.1.1.292
   NADPH + H+ + 1,5-Anhydro-D-fructose -> NADP + 1,5-Anhydro-D-mannitol  (cytosol)
Subsystem: 1,5-anhydrofructose degradation

1. retinol: NADP+ oxidoreductase, EC 1.1.1.-, 1.1.1.300
   NADPH + H+ + Retinal -> NADP + Retinol  (cytosol)
Subsystem: Retinol metabolism

1. S-sulfanylglutathione:oxygen oxidoreductase, EC 1.13.11.18
   H2O + O2 + S-Sulfanylglutathione -> GSH + Sulfite  (cytosol)
Subsystem: sulfide oxidation III (persulfide dioxygenase)

1. trans-3-Chloro-2-propene-1-ol:NAD+ oxidoreductase, EC 1.1.1.1
   NAD + trans-3-Chloro-2-propene-1-ol <-> NADH + H+ + 3-Chloroallyl aldehyde  (cytosol)
2. cis-3-Chloro-2-propene-1-ol:NAD+ oxidoreductase, EC 1.1.1.1
   NAD + cis-3-Chloro-2-propene-1-ol <-> NADH + H+ + cis-3-Chloroallyl aldehyde  (cytosol)
Subsystem: Chloroalkane and chloroalkene degradation

1. 2-dehydro-L-idonate:NADP+ 5-oxidoreductase, EC 1.1.1.274
   NADP + L-Sorbosonate <-> NADPH + H+ + 2,5-diketo-D-gluconate  (cytosol)
Subsystem: ketogluconate metabolism

1. ATP synthase (four protons for one ATP) (periplasm), EC 3.6.3.14, 7.1.2.2
   ADP [cytosol] + Phosphate [cytosol] + 4 H+ [extracellularC] -> H2O [cytosol] + ATP [cytosol] + 3 H+ [cytosol]
Subsystem: ATP biosynthesis

1. 4-Methyl-2-oxopentanoate:NAD+ oxidoreductase, EC 1.2.1.25
   ADP + Phosphate + Isovaleryl-CoA -> ATP + CoA + Isovaleric acid  (cytosol)
Subsystem: L-leucine degradation I